Methanothermobacter_A_sp_ (MetabioinfomicsLab/Sanguineti_2025_code): histamine degradation
Organism: an organism or community that the file does not name
4 reactions and 1 gene.

1. 2,5-dioxopentanoate:NADP+ 5-oxidoreductase, EC 1.2.1.26
   H2O + NADP + 2,5-Dioxopentanoate <=> 2 H+ + NADPH + 2-Oxoglutarate  (cytosol)
   Genes: mca_mca_bin_63425_contig_75396_1886_3250

2. 3-aminopropanal:NAD+ oxidoreductase, EC 1.2.1.19, 1.5.1.35
   2 H+ + NADH + beta-Alanine <=> H2O + NAD + 3-Aminopropanal  (cytosol)
   Genes: mca_mca_bin_63425_contig_75396_1886_3250

3. 4-aminobutanal:NAD+ 1-oxidoreductase, EC 1.2.1.19, 1.5.1.35
   H2O + NAD + 4-Aminobutanal => 2 H+ + NADH + GABA  (cytosol)
   Genes: mca_mca_bin_63425_contig_75396_1886_3250

4. 4-Trimethylammoniobutanal:NAD+ 1-oxidoreductase, EC 1.2.1.47
   H2O + NAD + 4-Trimethylammoniobutanal <=> 2 H+ + NADH + gamma-butyrobetaine  (cytosol)
   Genes: mca_mca_bin_63425_contig_75396_1886_3250